One subsystem of Lactobacillus crispatus strain ATCC 33820 (Tjmoutinho/Lactobacillus), a genome-scale metabolic model of Lactobacillus crispatus: 15 reactions and 14 genes.
The model file names no subsystems; reactions are grouped by the subsystem or pathway that their identifiers have in BiGG, VMH, KEGG or MetaCyc, so a group may be only a fragment of its pathway.

reaction | equation | compartment | EC | gene rule | PMID
ATP:L-aspartate 4-phosphotransferase | ATP + L-Aspartate <-> ADP + 4-Phospho-L-aspartate | cytosol | 2.7.2.4 | 47770__SBML_DOT@SBML_DOT__peg_._1812 or 47770__SBML_DOT@SBML_DOT__peg_._503 | -
L-Aspartate-4-semialdehyde:NADP+ oxidoreductase (phosphorylating) | NADPH + H+ + 4-Phospho-L-aspartate -> NADP + Phosphate + L-Aspartate4-semialdehyde | cytosol | 1.2.1.11 | 47770__SBML_DOT@SBML_DOT__peg_._511 or 47770__SBML_DOT@SBML_DOT__peg_._511 | -
L-Homoserine:NAD+ oxidoreductase | NAD + L-Homoserine <-> NADH + H+ + L-Aspartate4-semialdehyde | cytosol | 1.1.1.3 | 47770__SBML_DOT@SBML_DOT__peg_._1810 or 47770__SBML_DOT@SBML_DOT__peg_._1810 | -
L-Homoserine:NADP+ oxidoreductase | NADP + L-Homoserine <-> NADPH + H+ + L-Aspartate4-semialdehyde | cytosol | 1.1.1.3 | 47770__SBML_DOT@SBML_DOT__peg_._1810 or 47770__SBML_DOT@SBML_DOT__peg_._1810 | -
ATP:(R)-glycerate 3-phosphotransferase | ATP + Glycerate <-> ADP + H+ + 3-Phosphoglycerate | cytosol | 2.7.1.31 | 47770__SBML_DOT@SBML_DOT__peg_._1865 or 47770__SBML_DOT@SBML_DOT__peg_._1444 | -
5,10-Methylenetetrahydrofolate:glycine hydroxymethyltransferase | H2O + Glycine + 5-10-Methylenetetrahydrofolate <-> L-Serine + Tetrahydrofolate | cytosol | 2.1.2.1 | 47770__SBML_DOT@SBML_DOT__peg_._990 | -
L-serine ammonia-lyase | L-Serine -> NH3 + Pyruvate | cytosol | 4.2.1.13, 4.3.1.17, 4.3.1.19 | 47770__SBML_DOT@SBML_DOT__peg_._1462 and 47770__SBML_DOT@SBML_DOT__peg_._1463 | -
D-Glycerate:NADP+ 2-oxidoreductase | NADP + Glycerate <-> NADPH + H+ + Hydroxypyruvate | cytosol | 1.1.1.79, 1.1.1.81 | 47770__SBML_DOT@SBML_DOT__peg_._92 or 47770__SBML_DOT@SBML_DOT__peg_._92 | -
D-Glycerate:NAD+ 2-oxidoreductase | NAD + Glycerate <-> NADH + H+ + Hydroxypyruvate | cytosol | 1.1.1.26, 1.1.1.29, 1.1.1.81 | 47770__SBML_DOT@SBML_DOT__peg_._92 or 47770__SBML_DOT@SBML_DOT__peg_._92 or 47770__SBML_DOT@SBML_DOT__peg_._92 | -
ATP:L-homoserine O-phosphotransferase | ATP + L-Homoserine <-> ADP + H+ + O-Phospho-L-homoserine | cytosol | 2.7.1.39 | 47770__SBML_DOT@SBML_DOT__peg_._1809 | -
O-phospho-L-homoserine phosphate-lyase (adding water;L-threonine-forming) | H2O + O-Phospho-L-homoserine -> Phosphate + L-Threonine | cytosol | 4.2.3.1, 4.2.99.2 | 47770__SBML_DOT@SBML_DOT__peg_._1811 | -
rxn12191 | NADP + Choline <-> NADPH + H+ + Betaine aldehyde | cytosol | 1.1.1.-, 1.1.1.1 | 47770__SBML_DOT@SBML_DOT__peg_._1327 or 47770__SBML_DOT@SBML_DOT__peg_._1328 | -
choline dehydrogenase | NAD + Choline <-> NADH + H+ + Betaine aldehyde | cytosol | 1.1.1.1 | 47770__SBML_DOT@SBML_DOT__peg_._1327 or 47770__SBML_DOT@SBML_DOT__peg_._1328 | -
(R)-1-Aminopropan-2-ol:NAD+ oxidoreductase | NAD + 1-Aminopropan-2-ol -> NADH + H+ + Aminoacetone | cytosol | 1.1.1.75 | - | -
Aminoacetone:oxygen oxidoreductase(deaminating)(flavin-containing) | H2O + O2 + Aminoacetone -> NH3 + H2O2 + 2-Oxopropanal | cytosol | 1.4.3.21, 1.4.3.4 | - | -

Genes: 47770__SBML_DOT@SBML_DOT__peg_._1462, 47770__SBML_DOT@SBML_DOT__peg_._1463, 47770__SBML_DOT@SBML_DOT__peg_._1812, 47770__SBML_DOT@SBML_DOT__peg_._503, 47770__SBML_DOT@SBML_DOT__peg_._1865, 47770__SBML_DOT@SBML_DOT__peg_._1444, 47770__SBML_DOT@SBML_DOT__peg_._990, 47770__SBML_DOT@SBML_DOT__peg_._1810, 47770__SBML_DOT@SBML_DOT__peg_._511, 47770__SBML_DOT@SBML_DOT__peg_._92, 47770__SBML_DOT@SBML_DOT__peg_._1809, 47770__SBML_DOT@SBML_DOT__peg_._1327, 47770__SBML_DOT@SBML_DOT__peg_._1328, 47770__SBML_DOT@SBML_DOT__peg_._1811

Subsystem: Glycine, serine and threonine metabolism